One subsystem of Methylocystis (asaldivar93/cobra), a genome-scale metabolic model of an organism or community that the file does not name: 124 reactions and 275 genes.
The model file names no subsystems; reactions are grouped by the subsystem or pathway that their identifiers have in BiGG, VMH, KEGG or MetaCyc, so a group may be only a fragment of its pathway.

reaction | equation | compartment | EC | gene rule | PMID
_RXN_16650_Meis | C6 [cytosol] <=> CPD-17927 [periplasm] + Di trans poly cis Undecaprenyl diphosphate [periplasm] | several | - | EG10748 or EG10605 or G7322 or G7668 | -
_1852_RXN_Meis | Ubiquinone [intramembrane] + 2 Hydroxidodioxidosulfidosulfate(1-) [cytosol] => Tetrathionate [cytosol] + Ubiquinol [intramembrane] | several | - | G-9553 or G-9552 | -
_DIHYDROOROTATE_DEHYDROGENASE_RXN_Meis | (S)-Dihydroorotate [cytosol] + Ubiquinone [intramembrane] <=> Ubiquinol [intramembrane] + Orotate [cytosol] | several | - | EG10807 or AT5G23300 | -
_L_LACTDEHYDROGFMN_RXN_Meis | L-Lactate [cytosol] + Ubiquinone [intramembrane] => Ubiquinol [intramembrane] + Pyruvate [cytosol] | several | - | EG11963 | -
_EX_PYRUVATE_Meis | PYRUVATE [extracellular] <=> Pyruvate [cytosol] | several | - | - | -
_RXN_20917_Meis | D-Lactate [cytosol] + Ubiquinone [intramembrane] => Ubiquinol [intramembrane] + Pyruvate [cytosol] | several | - | - | - Closed in the default model.
_RXN0_6373_Meis | D-Glucose [cytosol] + Ubiquinone [intramembrane] <=> Ubiquinol [intramembrane] + D Glucono 1 5 lactone [cytosol] | several | - | EG10369 | -
_RXN66_550_Meis | Ubiquinone [intramembrane] + ETF-Reduced [cytosol] <=> Ubiquinol [intramembrane] + ETF-Oxidized [cytosol] + PROTON cy [cytosol] | several | - | HS10326 | -
_RXN_9558_Meis | NADH [cytosol] + PROTON cy [cytosol] + a ( 2-trans-11-cis)-octadeca-2,11-dienoyl-[acyl-carrier protein] [cytosol] <=> Cis-octadec-11-enoyl-[acyl-carrier protein] (n-C18:1) [periplasm] + NAD+ [cytosol] | several | - | EG11528 | -
_NICOTINATE_DEHYDROGENASE_RXN_Meis | Nicotinate [cytosol] + 2 Cytochromes-C-Oxidized [periplasm] + H2O [cytosol] <=> 6-Hydroxynicotinate [cytosol] + 2 PROTON cy [cytosol] + 2 a reduced c-type cytochrome [periplasm] | several | - | G1G01-4212 or G1G01-4213 | -
_CYTOCHROME_C_OXIDASE_RXN_Meis | 8 PROTON cy [cytosol] + O2 [cytosol] + 4 a reduced c-type cytochrome [periplasm] => 4 PROTON pe [periplasm] + 2 H2O [cytosol] + 4 Cytochromes-C-Oxidized [periplasm] | several | - | G-80517 or G-80518 or G-80513 or G-80514 or G-80515 or G-80516 or AT4G37830 or AT2G47380 or AT3G15640 or AT1G80230 or ATMG00730 or ATMG00160 or ATMG01360 or Q0045 or Q0250 or Q0275 or YGL187C or YNL052W or YHR051W or YMR256C or YLR395C or YDL067C or YLR038C or YGL191W or BSU14920 or BSU14910 or BSU14900 or BSU14890 or HS00026 or HS00027 or HS00028 or HS05494 or HS11312 or HS06090 or HS03462 or HS05010 or HS09158 or HS03606 or HS05498 or HS05077 or HS11040 or HS08711 or G-12464 or G-12465 or G-12466 | -
_RXN_2861_Meis | 2 Cytochromes-C-Oxidized [periplasm] + Methanol [periplasm] => 2 a reduced c-type cytochrome [periplasm] + Formaldehyde [cytosol] + 2 PROTON cy [cytosol] | several | - | G-2982 or G-2981 or G-2984 or G-2983 or G-2988 or G-2987 | -
_METHANE_MONOOXYGENASE_RXN_Meis | Methane [periplasm] + NADH [cytosol] + O2 [cytosol] + PROTON cy [cytosol] => Methanol [cytosol] + NAD+ [cytosol] + H2O [cytosol] | several | - | G-2923 or G-2922 or G-2921 or G-2924 or G-2925 or G-2926 or G-2932 or G-2931 or G-2930 or G-2929 or G-2928 or G-2927 | - Closed in the default model.
_EX_METOH_1_Meis | Methanol [cytosol] => Methanol [periplasm] | several | - | - | -
_EX_METOH_Meis | Methanol [extracellular] <=> Methanol [periplasm] | several | - | - | -
_RXN_19739_Meis | 3'-phosphoadenosine 5'-{3-[(3R)-4-({3-[(2-{[(2E)-4-carboxybut-2-enoyl]sulfanyl}ethyl)amino]-3-oxopropyl}amino)-3-hydroxy-2,2-dimethyl-4-oxobutyl] dihydrogen diphosphate} [cytosol] + PROTON cy [cytosol] + Sodium [cytosol] => CO2 [cytosol] + Crotonoyl-CoA [cytosol] + Sodium [periplasm] | several | - | G-637 or G-636 or G-635 or G-634 | -
_NADH_DEHYDROG_A_RXN_Meis | Ubiquinone [intramembrane] + NADH [cytosol] + 5 PROTON cy [cytosol] <=> NAD+ [cytosol] + Ubiquinol [intramembrane] + 4 PROTON pe [periplasm] | several | - | AT4G20150 or AT2G31490 or AT2G27730 or AT2G42310 or AT3G57785 or AT5G63510 or AT3G48680 or AT1G47260 or AT5G66510 or AT3G47930 or ATMG00516 or ATMG01120 or ATMG00665 or ATMG00513 or ATMG00060 or ATMG00510 or AT1G49140 or ATMG00070 or AT5G52840 or AT3G08610 or AT2G47690 or AT4G16450 or AT2G02050 or AT3G12260 or AT3G03100 or AT2G33220 or AT5G67590 or AT5G11770 or AT1G79010 or AT4G02580 or AT2G20360 or AT5G08530 or AT5G37510 or SYNPCC7942_1743 or SYNPCC7942_1344 or SYNPCC7942_1182 or SYNPCC7942_1181 or SYNPCC7942_1982 or SYNPCC7942_2234 or SYNPCC7942_0413 or SYNPCC7942_1345 or SYNPCC7942_1346 or SYNPCC7942_1180 or SYNPCC7942_1415 or SYNPCC7942_1343 or SYNPCC7942_1976 or SYNPCC7942_1977 or SYNPCC7942_2092 or SYNPCC7942_2091 or SYNPCC7942_2093 or SYNPCC7942_2094 or HS08459 or HS11253 or HS09641 or HS03332 or HS03864 or HS07258 or HS09799 or HS09048 or G66-32694 or HS08339 or HS00422 or HS00036 or HS00035 or HS00034 or HS00033 or HS00032 or HS00031 or HS00030 or HS00112 or HS05364 or HS03370 or HS16402 or HS05385 or HS06589 or HS04297 or HS09632 or HS00037 or HS05206 or G66-33023 or HS10204 or HS05539 or HS04875 or HS14193 or HS06786 or HS07466 or HS09335 or HS01908 or HS09208 or HS06175 or HS00843 or HS04271 or HS01679 or HS09306 or HS03223 or HS07729 or EG12083 or EG12084 or EG12086 or EG11774 or EG12087 or EG12089 or EG12093 or EG11773 or EG12092 or EG12091 or EG12090 or EG12088 or EG12082 | -
_ATP_cy_syn_Meis | ADP [cytosol] + Phosphate [cytosol] + 4 PROTON pe [periplasm] => ATP [cytosol] + H2O [cytosol] + 3 PROTON cy [cytosol] | several | - | - | -
_TRANS_RXN0_226_Meis | PROTON pe [periplasm] + N-(N-acetyl-4-O-(2-(acetylamino)-2-deoxy-beta-D-glucopyranosyl)-1,6-anhydro-beta-muramoyl)-L-alanyl-D-gamma-glutamyl-(6R)-6-carboxy-L-lysyl-D-alanine [periplasm] <=> PROTON cy [cytosol] + N-(N-acetyl-4-O-(2-(acetylamino)-2-deoxy-beta-D-glucopyranosyl)-1,6-anhydro-beta-muramoyl)-L-alanyl-D-gamma-glutamyl-(6R)-6-carboxy-L-lysyl-D-alanine [cytosol] | several | - | EG12183 | -
_EX_Pi_Meis | PROTON pe [periplasm] + Phosphate [extracellular] => PROTON cy [cytosol] + Phosphate [cytosol] | several | - | - | -
_EX_FE_2_Meis | Fe2+ [extracellular] + PROTON pe [periplasm] => Fe2+ [cytosol] + PROTON cy [cytosol] | several | - | - | -
_EX_NA__Meis | Sodium [extracellular] + PROTON pe [periplasm] => Sodium [cytosol] + PROTON cy [cytosol] | several | - | - | -
_EX_MG_2_Meis | Magnesium [extracellular] + PROTON pe [periplasm] => Magnesium [cytosol] + PROTON cy [cytosol] | several | - | - | -
_EX_CO_2_Meis | Co2+ [extracellular] + PROTON pe [periplasm] => Co2+ [cytosol] + PROTON cy [cytosol] | several | - | - | -
_EX_CL__Meis | Chloride [extracellular] + PROTON pe [periplasm] => Chloride [cytosol] + PROTON cy [cytosol] | several | - | - | -
_SULFITE_DEHYDROGENASE_RXN_Meis | 2 Cytochromes-C-Oxidized [periplasm] + Sulfite [cytosol] + H2O [cytosol] => 2 a reduced c-type cytochrome [periplasm] + 2 PROTON cy [cytosol] + Sulfate [cytosol] | several | - | G-9518 or G-9517 | -
_HAONITRO_RXN_Meis | Hydroxylamine [cytosol] + H2O [cytosol] + 4 Cytochromes-C-Oxidized [periplasm] => 4 a reduced c-type cytochrome [periplasm] + 5 PROTON cy [cytosol] + Nitrite [cytosol] | several | - | G-17991 or G-3842 or G-3841 or G-15259 or G-15258 or G-2864 | -
_TRANS_RXN0_239_Meis | Nitrate [periplasm] + Nitrite [cytosol] <=> Nitrate [cytosol] + Nitrite [periplasm] | several | - | EG10642 or EG12153 | -
_RXN_11236_Meis | Nitrate [cytosol] + Ubiquinol [intramembrane] => Ubiquinone [intramembrane] + Nitrite [cytosol] + H2O [cytosol] | several | - | G-252 or G-251 or G-10240 | - Closed in the default model.
_11022_RXN_Meis | 2 Cytochromes-C-Oxidized [periplasm] + Ubiquinol [intramembrane] => Ubiquinone [intramembrane] + 2 a reduced c-type cytochrome [periplasm] + 4 PROTON pe [periplasm] | several | - | GQT-5779 or GQT-5777 or GQT-5778 or GQT-5776 or AT3G02090 or AT1G51980 or AT5G13430 or AT3G27240 or ATMG00220 or G-15262 or G3O-31243 or HS00029 or HS11349 or HS09867 or HS00277 or HS06753 or HS10708 or HS08128 or HS09077 or HS15855 or HS05111 | -
_EX_CH4_Meis | Methane [extracellular] <=> Methane [periplasm] | several | - | - | -
_RXN_12219_Meis | Methane [periplasm] + Ubiquinol [intramembrane] + O2 [cytosol] => Ubiquinone [intramembrane] + Methanol [periplasm] + H2O [periplasm] | several | - | G-2941 or G-2943 or G-2945 | -
_EX_O2_Meis | O2 [extracellular] <=> O2 [cytosol] | several | - | - | -
_EX_NO3_1_Meis | Nitrate [extracellular] <=> Nitrate [periplasm] | several | - | - | -
_EX_NO3_Meis | Nitrate [periplasm] + ATP [cytosol] + H2O [cytosol] => Nitrate [cytosol] + ADP [cytosol] + Phosphate [cytosol] + PROTON cy [cytosol] | several | - | - | -
_EX_SO4_Meis | Sulfate [extracellular] + ATP [cytosol] + H2O [cytosol] => Sulfate [cytosol] + ADP [cytosol] + Phosphate [cytosol] + PROTON cy [cytosol] | several | - | - | -
_DALA_Meis | D-Alanine [periplasm] <=> D-Alanine [cytosol] | several | - | - | -
_starch_Meis | cyclodextrin [extracellular] <=> cyclodextrin [cytosol] | several | - | - | -
_TRANS_RXN_161_Meis | Hpr-pi-phospho-L-histidines [cytosol] + Galactitol [periplasm] => Galactitol 1-phosphate [cytosol] + Hpr-Histidine [cytosol] | several | - | EG12414 or EG12415 or EG12416 | -
_RXN_18028_Meis | Teichoic-P-Gro-Glc [cytosol] + ATP [cytosol] + H2O [cytosol] => Teichoic-P-Gro-Glc [periplasm] + ADP [cytosol] + Phosphate [cytosol] + PROTON cy [cytosol] | several | - | BSU35710 or BSU35700 | -
_63216_RXN_Meis | 1-Phosphatidyl-2-O-D-Ala-Glycerol [periplasm] + Teichoic-P-Gro-Glc [periplasm] <=> 4-O-[{2-D-alanyl-(2R)-glycerophospho}n-((2R)-glycerylphospho)]-N-acetyl-beta-D-mannosaminyl-(1->4)-N-acetyl-alpha-D-glucosaminyl-diphospho-ditrans,octacis-undecaprenol [periplasm] + 1,2-diacyl-sn-glycero-3-phospho-(1'-sn-glycerol) [cytosol] | several | - | BSU38510 | -
_TEICHOICSYN8_RXN_Meis | C6 [cytosol] + 4-O-[{2-D-alanyl-(2R)-glycerophospho}n-((2R)-glycerylphospho)]-N-acetyl-beta-D-mannosaminyl-(1->4)-N-acetyl-alpha-D-glucosaminyl-diphospho-ditrans,octacis-undecaprenol [periplasm] + H2O [periplasm] => (2Z,6Z,10Z,14Z,18Z,22Z,26Z,30Z,34E,38E)-3,7,11,15,19,23,27,31,35,39,43-undecamethyltetratetraconta-2,6,10,14,18,22,26,30,34,38,42-undecaen-1-yl phosphate [cytosol] + Gro-P-Teichoic-peptidoglycan [periplasm] + 2 PROTON pe [periplasm] + Di trans poly cis Undecaprenyl diphosphate [periplasm] | several | - | BSU35840 or BSU35650 or BSU35520 | -
_RXN_18013_Meis | D-Ala-DltC [cytosol] + 1,2-diacyl-sn-glycero-3-phospho-(1'-sn-glycerol) [cytosol] => 1-Phosphatidyl-2-O-D-Ala-Glycerol [periplasm] + D-alanine-carrier-protein [cytosol] | several | - | G-44675 or BSU38530 or G-44692 or G-44722 | -
_RXN1G_474_Meis | ATP [cytosol] + CPD1G-1354 [cytosol] + H2O [cytosol] => ADP [cytosol] + CPD1G-1354 [periplasm] + Phosphate [cytosol] + PROTON cy [cytosol] | several | - | G185E-5445 | -
_RXN1G_473_Meis | ATP [cytosol] + CPD1G-1353 [cytosol] + H2O [cytosol] => ADP [cytosol] + CPD1G-1353 [periplasm] + Phosphate [cytosol] + PROTON cy [cytosol] | several | - | G185E-5445 | -
_RXN1G_472_Meis | ATP [cytosol] + CPD1G-1346 [cytosol] + H2O [cytosol] => ADP [cytosol] + CPD1G-1346 [periplasm] + Phosphate [cytosol] + PROTON cy [cytosol] | several | - | G185E-5445 | -
_RXN1G_470_Meis | ATP [cytosol] + CPD1G-1345 [cytosol] + H2O [cytosol] => ADP [cytosol] + CPD1G-1345 [periplasm] + Phosphate [cytosol] + PROTON cy [cytosol] | several | - | G185E-5445 | -
_RXN1G_137_Meis | ATP [cytosol] + CPD1G-1344 [cytosol] + H2O [cytosol] => ADP [cytosol] + CPD1G-1344 [periplasm] + Phosphate [cytosol] + PROTON cy [cytosol] | several | - | G185E-5445 | -
_EX_L_ALPHA_ALANINE_Meis | L-ALPHA-ALANINE [extracellular] <=> L-Alanine [cytosol] | several | - | - | -
_EX_ARG_Meis | ARG [extracellular] <=> L-Arginine [cytosol] | several | - | - | -
_EX_ASN_Meis | ASN [extracellular] <=> L-Asparagine [cytosol] | several | - | - | -
_EX_L_ASPARTATE_Meis | L-ASPARTATE [extracellular] <=> 1-deoxy-1-(N6-lysino)-D-fructose [cytosol] | several | - | - | -
_EX_CYS_Meis | CYS [extracellular] <=> L-Cysteine [cytosol] | several | - | - | -
_EX_GLT_Meis | GLT [extracellular] <=> L-Glutamate [cytosol] | several | - | - | -
_EX_GLN_Meis | GLN [extracellular] <=> L-Glutamine [cytosol] | several | - | - | -
_EX_HIS_Meis | HIS [extracellular] <=> L-Histidine [cytosol] | several | - | - | -
_EX_GLY_Meis | GLY [extracellular] <=> Glycine [cytosol] | several | - | - | -
_GLY_Meis | Glycine [cytosol] <=> Glycine [periplasm] | several | - | - | -
_EX_ILE_Meis | ILE [extracellular] <=> L-Isoleucine [cytosol] | several | - | - | -
_EX_LEU_Meis | LEU [extracellular] <=> L-Leucine [cytosol] | several | - | - | -
_EX_LYS_Meis | LYS [extracellular] <=> L-Lysine [cytosol] | several | - | - | -
_EX_PHE_Meis | PHE [extracellular] <=> L-Phenylalanine [cytosol] | several | - | - | -
_EX_PRO_Meis | PRO [extracellular] <=> L-Proline [cytosol] | several | - | - | -
_EX_SER_Meis | SER [extracellular] <=> L-Serine [cytosol] | several | - | - | -
_EX_THR_Meis | THR [extracellular] <=> L-Threonine [cytosol] | several | - | - | -
_EX_TRP_Meis | TRP [extracellular] <=> L-Tryptophan [cytosol] | several | - | - | -
_EX_TYR_Meis | TYR [extracellular] <=> L-Tyrosine [cytosol] | several | - | - | -
_EX_VAL_Meis | VAL [extracellular] <=> L-Valine [cytosol] | several | - | - | -
_EX_THIAMINE_PYROPHOSPHATE_Meis | THIAMINE-PYROPHOSPHATE [extracellular] <=> Thiamine diphosphate [cytosol] | several | - | - | -
_EX_RIBOFLAVIN_Meis | RIBOFLAVIN [extracellular] <=> Riboflavin [cytosol] | several | - | - | -
_EX_ADENOSYLCOBALAMIN_Meis | ADENOSYLCOBALAMIN [extracellular] <=> Adenosylcobalamin [cytosol] | several | - | - | -
_EX_Ubiquinols_Meis | Ubiquinols [extracellular] <=> Ubiquinol [intramembrane] | several | - | - | -
_EX_CO_A_Meis | CO-A [extracellular] <=> CoA [cytosol] | several | - | - | -
_EX_FMN_Meis | FMN [extracellular] <=> FMN [cytosol] | several | - | - | -
_EX_10_FORMYL_THF_Meis | 10-FORMYL-THF [extracellular] <=> 10-Formyltetrahydrofolate [cytosol] | several | - | - | -
_EX_FAD_Meis | FAD [extracellular] <=> FAD [cytosol] | several | - | - | -
_EX_GLUTATHIONE_Meis | GLUTATHIONE [extracellular] <=> Reduced glutathione [cytosol] | several | - | - | -
_EX_2_OCTAPRENYLPHENOL_Meis | 2-OCTAPRENYLPHENOL [extracellular] <=> 2-Octaprenylphenol [cytosol] | several | - | - | -
_EX_METHYLENE_THF_Meis | METHYLENE-THF [extracellular] <=> 5,10-Methylenetetrahydrofolate [cytosol] | several | - | - | -
_EX_PYRIDOXAL_PHOSPHATE_Meis | PYRIDOXAL_PHOSPHATE [extracellular] <=> Pyridoxal 5'-phosphate [cytosol] | several | - | - | -
_EX_S_ADENOSYLMETHIONINE_Meis | S-ADENOSYLMETHIONINE [extracellular] <=> (S)-S-adenosyl-L-methionine [cytosol] | several | - | - | -
_ADOMET_DMK_METHYLTRANSFER_RXN_Meis | 2-Demethylmenaquinol 8 [cytosol] + (S)-S-adenosyl-L-methionine [cytosol] => S-Adenosyl-L-homocysteine [cytosol] + PROTON cy [cytosol] + Menaquinol [intramembrane] | several | - | EG11473 | -
_R601_RXN_Meis | Fumarate [cytosol] + Menaquinol [intramembrane] => Menaquinone [intramembrane] + Succinate [cytosol] | several | - | EG10330 or EG10331 or EG10332 or EG10333 or HP0193 or HP0192 or HP0191 | - Closed in the default model.
_RXNI_3_Meis | L-Malate [cytosol] + Menaquinone [intramembrane] => Menaquinol [intramembrane] + Oxaloacetate [cytosol] | several | - | HP0086 | - Closed in the default model.
_EX_Menaquinols_Meis | Menaquinols [extracellular] <=> Menaquinol [intramembrane] | several | - | - | -
_RXN0_6259_Meis | 3 Menaquinone [intramembrane] + Protoporphyrinogen IX [cytosol] => Protoporphyrin [cytosol] + 3 Menaquinol [intramembrane] | several | - | EG11485 | -
_SUCCINATE_DEHYDROGENASE_UBIQUINONE_RXN_Meis | Succinate [cytosol] + Ubiquinone [intramembrane] => Ubiquinol [intramembrane] + Fumarate [cytosol] | several | - | EG10934 or EG10933 or EG10932 or EG10931 or YDR178W or YKL141W or YKL148C or YLL041C or HS04095 or HS01106 or HS07690 or HS07014 or AT5G66760 or AT5G40650 or AT5G09600 or AT4G32210 or AT2G46505 or AT1G47420 or AT1G08480 or AT5G62575 or AT3G47833 or AT2G46390 | -
_EX_FUM_Meis | FUM [extracellular] <=> Fumarate [cytosol] | several | - | - | -
_EX_SUC_Meis | SUC [extracellular] <=> Succinate [cytosol] | several | - | - | -
_DHHB_MELTRANSFER_RXN_Meis | 2-Octaprenyl-3-methyl-5-hydroxy-6-methoxy-1,4-benzoquinol [cytosol] + (S)-S-adenosyl-L-methionine [cytosol] => S-Adenosyl-L-homocysteine [cytosol] + Ubiquinol [intramembrane] + PROTON cy [cytosol] | several | - | - | -
_EX_THF_Meis | THF [extracellular] <=> 5,6,7,8-Tetrahydrofolate [cytosol] | several | - | - | -
_EX_PROTOHEME_Meis | PROTOHEME [extracellular] <=> Protoheme [cytosol] | several | - | - | -
_EX_NITROGEN_MOLECULE_Meis | NITROGEN-MOLECULE [extracellular] <=> Nitrogen [periplasm] | several | - | - | -
_RXN_11489_Meis | Nitrogen [periplasm] + O2 [cytosol] => 2 Nitric oxide [periplasm] | several | - | - | -
_EX_HYDROGEN_MOLECULE_Meis | HYDROGEN-MOLECULE [extracellular] <=> H2 [cytosol] | several | - | - | -
_EX_ETOH_Meis | ETOH [extracellular] <=> Ethanol [cytosol] | several | - | - | -
_EX_PROPIONATE_Meis | PROPIONATE [extracellular] <=> CH3-CH2-COO(-) [cytosol] | several | - | - | -
_EX_PROPANE_1_2_DIOL_Meis | PROPANE-1-2-DIOL [extracellular] <=> (S)-Propane-1,2-diol [cytosol] | several | - | - | -
_EX_CPD_10353_Meis | CPD-10353 [extracellular] <=> R Acetoin [cytosol] | several | - | - | -
_EX_BUTANEDIOL_Meis | BUTANEDIOL [extracellular] <=> (2R,3R)-butane-2,3-diol [cytosol] | several | - | - | -
_EX_FORMATE_Meis | FORMATE [extracellular] <=> Formate [cytosol] | several | - | - | -
_EX_CARBON_DIOXIDE_Meis | CARBON-DIOXIDE [extracellular] <=> CO2 [cytosol] | several | - | - | -
_EX_ACET_Meis | ACET [extracellular] <=> Acetate [cytosol] | several | - | - | -
_EX_BUTYRIC_ACID_Meis | BUTYRIC_ACID [extracellular] <=> 1-butanoate [cytosol] | several | - | - | -
_EX_CARBON_MONOXIDE_Meis | CARBON-MONOXIDE [extracellular] <=> Carbon monoxide [cytosol] | several | - | - | -
_EX_PUTRESCINE_Meis | PUTRESCINE [extracellular] <=> Putrescine [cytosol] | several | - | - | -
_EX_Poly_Hydroxybutyrate_Meis | Poly-Hydroxybutyrate [extracellular] <=> PHB [cytosol] | several | - | - | -
_EX_PPI_Meis | PPI [extracellular] <=> Diphosphate [cytosol] | several | - | - | -
_EX_MAL_Meis | MAL [extracellular] <=> L-Malate [cytosol] | several | - | - | -
_MALATE_DEHYDROGENASE_ACCEPTOR_RXN_Meis | L-Malate [cytosol] + Ubiquinone [intramembrane] => Ubiquinol [intramembrane] + Oxaloacetate [cytosol] | several | - | EG12069 | -
_EX_FRUCTOSE_16_DIPHOSPHATE_Meis | FRUCTOSE_16_DIPHOSPHATE [extracellular] <=> 1,6-di-O-phosphono-beta-D-fructofuranose [cytosol] | several | - | - | -
_EX_SUCROSE_Meis | SUCROSE [extracellular] <=> Sucrose [cytosol] | several | - | - | -
_EX_Glycogens_Meis | Glycogens [extracellular] <=> Glycogen [cytosol] | several | - | - | -
_EX_CIT_Meis | CIT [extracellular] <=> Citrate [cytosol] | several | - | - | -
_EX_G3P_Meis | G3P [extracellular] <=> 3-Phospho-D-glycerate [cytosol] | several | - | - | -
_EX_GLYCERATE_Meis | GLYCERATE [extracellular] <=> (R)-Glycerate [cytosol] | several | - | - | -
_EX_PHOSPHO_ENOL_PYRUVATE_Meis | PHOSPHO_ENOL_PYRUVATE [extracellular] <=> Phosphoenolpyruvate [cytosol] | several | - | - | -
_EX_GDP_MANNOSE_Meis | GDP_MANNOSE [extracellular] <=> GDP-D-mannose [cytosol] | several | - | - | -
_EX_FRUCTOSE_6P_Meis | FRUCTOSE_6P [extracellular] <=> Beta-D-Fructose 6-phosphate [cytosol] | several | - | - | -
_EX_CPD_2961_Meis | CPD_2961 [extracellular] <=> 6-Phospho-D-gluconate [cytosol] | several | - | - | -
_EX_2_KETO_3_DEOXY_6_P_GLUCONATE_Meis | 2_KETO_3_DEOXY_6_P_GLUCONATE [extracellular] <=> 2-Dehydro-3-deoxy-D-gluconate 6-phosphate [cytosol] | several | - | - | -
_EX_RIBOSE_5P_Meis | RIBOSE_5P [extracellular] <=> D-Ribose 5-phosphate [cytosol] | several | - | - | -
_EX_GAP_Meis | GAP [extracellular] <=> Glyceraldehyde 3-phosphate [cytosol] | several | - | - | -
_EX_ACETYL_COA_Meis | ACETYL_COA [extracellular] <=> Acetyl-CoA [cytosol] | several | - | - | -

Subsystem: Transport